AGORA2 Enterococcus faecalis OG1X: Drug metabolism
Organism: Enterococcus faecalis OG1X
6 reactions and 9 genes.

reaction | equation | compartment | EC | gene rule | PMID
Alkaline Phosphatase (Fostamatinib) | O2 + R788 (Fostamatinib) -> CO2 + H+ + phosphate + R406 | cytosol | - | 1027372.3.2588.peg | -
Chloramphenicol Microbiota nitroreduction | Chloramphenicol + H+ + NADPH <-> H2O + NADP+ + Nitrosochloramphenicol | cytosol | - | 1027372.3.1197.peg or 1027372.3.1204.peg or 1027372.3.708.peg | -
Clonazepam Microbiota nitroreduction | Clonazepam + 3 H+ + 3 NADPH <-> 7-Aminoclonazepam + 2 H2O + 3 NADP+ | cytosol | - | 1027372.3.1197.peg or 1027372.3.1204.peg or 1027372.3.708.peg | -
Cytidine Deaminase (Gemcitabine) | Gemcitabine + H2O + H+ -> 2,2-Difluorodeoxyuridine + Ammonium | cytosol | - | 1027372.3.2386.peg | -
Cytosine Deaminase (5-Fluorocytosine) | 5-Fluorocytosine + H2O + H+ -> 5-Fluorouracil + Ammonium | cytosol | - | 1027372.3.1180.peg or 1027372.3.1181.peg or 1027372.3.721.peg or 1027372.3.733.peg | -
Nitrazepam Microbiota nitroreduction | 3 H+ + 3 NADPH + Nitrazepam, Benzalin, Neozepam <-> 7-Amino Nitrozepam + 2 H2O + 3 NADP+ | cytosol | - | 1027372.3.1197.peg or 1027372.3.1204.peg or 1027372.3.708.peg | -